Organism: Bos taurus
Category: Metabolic

Summary
A triglyceride (TG, triacylglycerol, TAG, or triacylglyceride) is an ester derived from glycerol and three fatty acids. Triglycerides are the main constituents of body fat in humans and other animals, as well as vegetable fat. They are also present in the blood to enable the bidirectional transference of adipose fat and blood glucose from the liver, and are a major component of human skin oils (Wikipedia). De novo biosynthesis of triglycerides is also known as the phosphatidic acid pathway, and it is mainly associated with the liver and adipose tissue. All membrane-localized enzymes are coloured dark green in the image. First, dihydroxyacetone phosphate (or glycerone phosphate) from glycolysis is used by the cytosolic enzyme glycerol-3-phosphate dehydrogenase [NAD(+)] to synthesize sn-glycerol 3-phosphate. Second, the mitochondrial outer membrane enzyme glycerol-3-phosphate acyltransferase esterifies an acyl-group to the sn-1 position of sn-glycerol 3-phosphate to form 1-acyl-sn-glycerol 3-phosphate (lysophosphatidic acid or LPA). The next three steps are localized to the endoplasmic reticulum membrane. The enzyme 1-acyl-sn-glycerol-3-phosphate acyltransferase converts LPA into phosphatidic acid (1,2-diacyl-sn-glycerol 3-phosphate) by esterifying an acyl-group to the sn-2 position of the glycerol backbone. Next, magnesium-dependent phosphatidate phosphatase catalyzes the conversion of phosphatidic acid into diacylglycerol. Last, the enzyme diacylglycerol O-acyltransferase synthesizes triacylglycerol from diacylglycerol and a fatty acyl-CoA.

Proteins
Glycerol-3-phosphate dehydrogenase [NAD(+)], cytoplasmic (GPD1, Q5EA88); Dihydroxyacetone phosphate acyltransferase (GNPAT, A4IF87); Lipin 1 (LPIN1, E1BPE8); Diacylglycerol O-acyltransferase 1 (DGAT1, Q8MK44); 1-acyl-sn-glycerol-3-phosphate acyltransferase alpha (AGPAT1, Q95JH2)

Metabolites
Coenzyme A; DG(14:1(9Z)/16:0/0:0); Dihydroxyacetone phosphate; Glycerol 3-phosphate; Hydrogen Ion; LPA(14:1(9Z)/0:0); Myristoleoyl-CoA; NAD; NADH; Oleoyl-CoA; PA(14:1(9Z)/16:0); Palmityl-CoA; Phosphate; TG(14:1(9Z)/16:0/18:1(9Z)); Water

Reactions
1. NADH + Dihydroxyacetone phosphate + Hydrogen Ion => NAD + Glycerol 3-phosphate; enzyme: Glycerol-3-phosphate dehydrogenase [NAD(+)], cytoplasmic (GPD1)
2. Myristoleoyl-CoA + Glycerol 3-phosphate => Coenzyme A + LPA(14:1(9Z)/0:0); enzyme: Dihydroxyacetone phosphate acyltransferase (GNPAT)
3. Transport: LPA(14:1(9Z)/0:0) [Mitochondrial Outer Membrane] => LPA(14:1(9Z)/0:0) [Endoplasmic Reticulum Membrane]
4. Palmityl-CoA + LPA(14:1(9Z)/0:0) => Coenzyme A + PA(14:1(9Z)/16:0); enzyme: 1-acyl-sn-glycerol-3-phosphate acyltransferase alpha (AGPAT1)
5. Water + PA(14:1(9Z)/16:0) => Phosphate + DG(14:1(9Z)/16:0/0:0); enzyme: Lipin 1 (LPIN1)
6. Oleoyl-CoA + DG(14:1(9Z)/16:0/0:0) => Coenzyme A + TG(14:1(9Z)/16:0/18:1(9Z)); enzyme: Diacylglycerol O-acyltransferase 1 (DGAT1)

Linked pathways
Glycolysis via Dihydroxyacetone phosphate

Pathway: De Novo Triacylglycerol Biosynthesis TG(14:1(9Z)/16:0/18:1(9Z)) (SMP0073146, PW074162)